PlantCoreMetabolism v1.3.0 (AnyaLindstromBattle/Thesis): pentose phosphate pathway (oxidative branch)
Organism: an organism or community that the file does not name
6 reactions.

- GLC-6-P + NADP => H+ + NADPH + D-6-P-GLUCONO-DELTA-LACTONE in the plastid. GLU6PDEHYDROG-RXN:Glucose-6-phosphate 1-dehydrogenase (EC 1.1.1.49), no gene assigned.
- H2O + D-6-P-GLUCONO-DELTA-LACTONE => H+ + CPD-2961 in the plastid. 6PGLUCONOLACT-RXN:NIL (EC 3.1.1.31), no gene assigned.
- NADP + CPD-2961 => RIBULOSE-5P + NADPH + CARBON-DIOXIDE in the plastid. 6PGLUCONDEHYDROG-RXN:Phosphogluconate dehydrogenase (decarboxylating) (EC 1.1.1.44), no gene assigned.
- NADP + GLC-6-P => H+ + D-6-P-GLUCONO-DELTA-LACTONE + NADPH in the cytoplasm. GLU6PDEHYDROG-RXN:Glucose-6-phosphate 1-dehydrogenase (EC 1.1.1.49), no gene assigned.
- D-6-P-GLUCONO-DELTA-LACTONE + H2O => H+ + CPD-2961 in the cytoplasm. 6PGLUCONOLACT-RXN:NIL (EC 3.1.1.31), no gene assigned.
- CPD-2961 + NADP => RIBULOSE-5P + CARBON-DIOXIDE + NADPH in the cytoplasm. 6PGLUCONDEHYDROG-RXN:Phosphogluconate dehydrogenase (decarboxylating) (EC 1.1.1.44), no gene assigned.